AGORA2 Klebsiella pneumoniae 500 1420: Valine, leucine, and isoleucine metabolism
Organism: Klebsiella pneumoniae 500 1420
36 reactions and 55 genes.
Reactions are grouped by the subsystem they have in other AGORA2 strains.

1. (R)-2,3-Dihydroxy-3-methylpentanoate:NADP+ oxidoreductase, EC 1.1.1.86
   (R)-2,3-Dihydroxy-3-methylpentanoate + Nicotinamide adenine dinucleotide phosphate <=> (R)-3-Hydroxy-3-methyl-2-oxopentanoate + proton + Nicotinamide adenine dinucleotide phosphate - reduced  (cytoplasm)
   Genes: J052_RS25920 or WP_002883178.1 or WP_002883178.1 or J052_RS25920

2. (S)-2-Aceto-2-hydroxybutanoate isomerase, EC 1.1.1.86, 5.4.99.3
   (S)-2-Aceto-2-hydroxybutanoate <=> (R)-3-Hydroxy-3-methyl-2-oxopentanoate  (cytoplasm)
   Genes: WP_002883178.1 or J052_RS25920 or WP_002883178.1 or J052_RS25920

3. acyl-CoA dehydrogenase (Isobutiryl-CoA), EC 1.3.8.1
   2 isobutyryl-CoA(4-) + O2 => 2 2-Methylprop-2-enoyl-CoA + 2 Water  (cytoplasm)
   Genes: J052_RS10745 or J052_RS21495

4. L-2-aminohexanedioate:L-cysteine:L-valine ligase (AMP-forming, valine-inverting)
   L-2-aminoadipate(1-) + 3 ATP + L-cysteine + Water + L-valine <=> 3 AMP + delta(L-2-Aminoadipyl)-L-cysteinyl-D-valine + 3 proton + 3 Diphosphate  (cytoplasm)
   Genes: WP_002916600.1

5. (2S)-alpha-Leucine 2,3-aminomutase
   L-leucine <=> (3R)-beta-Leucine  (cytoplasm)
   Genes: J052_RS07650 or WP_002893882.1

6. dihydroxy-acid dehydratase (2,3-dihydroxy-3-methylbutanoate), EC 4.2.1.9
   (R)-2,3-Dihydroxy-3-methylbutanoate => 3-methyl-2-oxobutanoate + Water  (cytoplasm)
   Genes: WP_002883173.1 or J052_RS25935

7. 3-methyl-2-oxobutanoate synthase, EC 2.3.3.13, 4.1.3.12
   3-Carboxy-3-hydroxy-4-methylpentanoate + Coenzyme A + proton <=> 3-methyl-2-oxobutanoate + Acetyl-CoA + Water  (cytoplasm)
   Genes: J052_RS05920 or WP_002888490.1 or J052_RS22330 or WP_002914344.1

8. Valine Transaminase, EC 2.6.1.42, 2.6.1.6
   2-Oxoglutarate + L-valine <=> 3-methyl-2-oxobutanoate + L-glutamate  (cytoplasm)
   Genes: J052_RS25940

9. Valine-pyruvate aminotransferase, reversible, EC 2.6.1.66
   Pyruvate + L-valine <=> 3-methyl-2-oxobutanoate + L-alanine  (cytoplasm)
   Genes: J052_RS00895

10. Isoleucine Transaminase, EC 2.6.1.42
   2-Oxoglutarate + L-isoleucine <=> 3-methyl-2-oxopentanoate + L-glutamate  (cytoplasm)
   Genes: J052_RS25940

11. 2-oxoisovalerate dehydrogenase (acylating; 3-methyl-2-oxopentanoate), EC 1.2.1.25
   3-methyl-2-oxopentanoate + Coenzyme A + Nicotinamide adenine dinucleotide => 2-methylbutanoyl-CoA(4-) + Carbon dioxide + Nicotinamide adenine dinucleotide - reduced  (cytoplasm)

12. (S)-2-methylbutanoyl-CoA:oxygen 2,3-oxidoreductase, EC 1.3.8.1
   2 2-methylbutanoyl-CoA(4-) + O2 => 2 2-methylcrotonoyl-CoA(4-) + 2 Water  (cytoplasm)
   Genes: J052_RS21495 or J052_RS10745

13. Leucine Transaminase, EC 2.6.1.42, 2.6.1.6, 2.6.1.67
   2-Oxoglutarate + L-leucine <=> 4-methyl-2-oxopentanoate + L-glutamate  (cytoplasm)
   Genes: J052_RS25940

14. 2-oxoisovalerate dehydrogenase (acylating; 4-methyl-2-oxopentaoate), EC 1.2.1.25
   4-methyl-2-oxopentanoate + Coenzyme A + Nicotinamide adenine dinucleotide <=> Carbon dioxide + Isovaleryl-CoA + Nicotinamide adenine dinucleotide - reduced  (cytoplasm)

15. 3-Methylbutanoyl-CoA:(acceptor) 2,3-oxidoreductase, EC 1.3.8.4
   Flavin adenine dinucleotide oxidized + Isovaleryl-CoA <=> 3-methylbut-2-enoyl-CoA(4-) + Flavin adenine dinucleotide reduced  (cytoplasm)
   Genes: WP_004152018.1 or J052_RS20660 or WP_004151338.1 or J052_RS20670

16. Dihydroxy-acid dehydratase (2,3-dihydroxy-3-methylpentanoate), EC 4.2.1.9
   (R)-2,3-Dihydroxy-3-methylpentanoate => 3-methyl-2-oxopentanoate + Water  (cytoplasm)
   Genes: J052_RS25935 or WP_002883173.1

17. 3 hydroxyisobutyrate dehydrogenase, EC 1.1.1.31
   3-hydroxy-2-methylpropanoate + Nicotinamide adenine dinucleotide => 2-methyl-3-oxopropanoate + proton + Nicotinamide adenine dinucleotide - reduced  (cytoplasm)
   Genes: WP_002903955.1_A or WP_004151610.1 or WP_002903955.1_B or WP_071526697.1 or J052_RS25565 or J052_RS07340 or J052_RS11040 or WP_002903955.1_B or WP_004151610.1 or WP_002903955.1_A

18. methylmalonate-semialdehyde dehydrogenase, EC 1.2.1.27
   2-methyl-3-oxopropanoate + Coenzyme A + Nicotinamide adenine dinucleotide => Carbon dioxide + Nicotinamide adenine dinucleotide - reduced + Propanoyl-CoA  (cytoplasm)
   Genes: J052_RS23745

19. (2R,3S)-3-methylmalate:NAD+ oxidoreductase
   D-erythro-3-Methylmalate + Nicotinamide adenine dinucleotide => 2-Oxobutanoate + Carbon dioxide + Nicotinamide adenine dinucleotide - reduced  (cytoplasm)
   Genes: WP_002888487.1 or J052_RS22335

20. (S)-2-Aceto-2-hydroxybutanoate pyruvate-lyase (carboxylating), EC 2.2.1.6
   2-Oxobutanoate + Hydroxy ethyl Thiamin diphosphate <=> (S)-2-Aceto-2-hydroxybutanoate + Thiamine diphosphate  (cytoplasm)
   Genes: ((J052_RS25950 or J052_RS00165 or J052_RS22315) and (J052_RS00170 or WP_002888536.1 or J052_RS22310 or J052_RS25945)) or WP_004151180.1 or WP_002915043.1

21. pyruvatethiamin diphosphate acetaldehydetransferase, EC 2.2.1.6
   proton + Pyruvate + Thiamine diphosphate => Carbon dioxide + Hydroxy ethyl Thiamin diphosphate  (cytoplasm)
   Genes: J052_RS07245 or ((J052_RS25945 or J052_RS22310 or WP_002888536.1 or J052_RS00170) and (J052_RS22315 or J052_RS00165 or J052_RS25950)) or J052_RS11015 or J052_RS22125 or WP_004151180.1 or WP_002915043.1 or J052_RS07245

22. 2-Acetolactate pyruvate-lyase (carboxylating), EC 2.2.1.6
   (S)-2-Acetolactate + Thiamine diphosphate <=> Hydroxy ethyl Thiamin diphosphate + Pyruvate  (cytoplasm)
   Genes: ((J052_RS25950 or J052_RS00165 or J052_RS22315) and (WP_002888536.1 or J052_RS00170 or J052_RS25945 or J052_RS22310)) or J052_RS11015 or WP_002915043.1 or WP_004151180.1

23. acetolactate synthase, EC 2.2.1.6
   proton + 2 Pyruvate => (S)-2-Acetolactate + Carbon dioxide  (cytoplasm)
   Genes: WP_002915043.1 or WP_004151180.1

24. (S)-2-Acetolactate isomerase, EC 5.4.99.3, 1.1.1.86
   (S)-2-Acetolactate <=> 2-Oxo-3-hydroxyisovalerate  (cytoplasm)
   Genes: J052_RS25920 or WP_002883178.1

25. ketol-acid reductoisomerase (2,3-dihydroxy-3-methylbutanoate), EC 1.1.1.86
   (R)-2,3-Dihydroxy-3-methylbutanoate + Nicotinamide adenine dinucleotide phosphate <=> 2-Oxo-3-hydroxyisovalerate + proton + Nicotinamide adenine dinucleotide phosphate - reduced  (cytoplasm)
   Genes: WP_002883178.1 or J052_RS25920 or WP_002883178.1 or J052_RS25920

26. ketol-acid reductoisomerase (2,3-dihydroxy-3-methylbutanoate), EC 1.1.1.86
   (R)-2,3-Dihydroxy-3-methylbutanoate + Nicotinamide adenine dinucleotide phosphate <=> (S)-2-Acetolactate + proton + Nicotinamide adenine dinucleotide phosphate - reduced  (cytoplasm)
   Genes: WP_002883178.1 or J052_RS25920 or J052_RS25920 or WP_002883178.1

27. Lipoamide synthase, EC 1.2.4.1
   S-Acetyldihydrolipoamide + Thiamine diphosphate => Hydroxy ethyl Thiamin diphosphate + lipoamide  (cytoplasm)
   Genes: J052_RS22125

28. 3-isopropylmalate dehydrogenase (EC 1.1.1.85)
   3-Carboxy-2-hydroxy-4-methylpentanoate + Nicotinamide adenine dinucleotide <=> 3-Carboxy-4-methyl-2-oxopentanoate + proton + Nicotinamide adenine dinucleotide - reduced  (cytoplasm)
   Genes: WP_002888487.1 or J052_RS22335 or WP_002888487.1 or J052_RS22335

29. 2-Oxo-4-methyl-3-carboxypentanoate decarboxylation, EC 1.1.1.85
   3-Carboxy-4-methyl-2-oxopentanoate + proton => 4-methyl-2-oxopentanoate + Carbon dioxide  (cytoplasm)
   Genes: WP_002888487.1 or J052_RS22335

30. 3-isopropylmalate dehydratase, EC 4.2.1.33
   3-Carboxy-2-hydroxy-4-methylpentanoate <=> 2-Isopropylmaleate + Water  (cytoplasm)
   Genes: J052_RS27275 or WP_002888481.1 or J052_RS22345 or J052_RS22340 or WP_002888484.1 or ((WP_002888484.1 or J052_RS22340) and (J052_RS27275 or J052_RS22345 or WP_002888481.1))

31. 2-isopropylmalate hydratase, EC 4.2.1.33
   2-Isopropylmaleate + Water <=> 3-Carboxy-3-hydroxy-4-methylpentanoate  (cytoplasm)
   Genes: WP_002888481.1 or J052_RS22345 or J052_RS27275 or J052_RS22340 or WP_002888484.1 or ((J052_RS22340 or WP_002888484.1) and (J052_RS27275 or WP_002888481.1 or J052_RS22345))

32. 2-Methylacetyl-CoA thiolase, EC 2.3.1.16
   2-methylacetoacetyl-CoA(4-) + Coenzyme A => Acetyl-CoA + Propanoyl-CoA  (cytoplasm)
   Genes: J052_RS12905 or J052_RS07335 or WP_004151639.1 or J052_RS25570 or J052_RS11045 or J052_RS04665

33. (2R,3S)-2-methylmalyl-CoA hydro-lyase (2-methylfumaryl-CoA-forming)
   L-erythro-3-Methylmalyl-CoA <=> Water + proton + Mesaconyl-CoA  (cytoplasm)
   Genes: J052_RS07340 or J052_RS25565

34. methylmalonate-semialdehyde dehydrogenase (propanol), EC 1.2.1.27
   Coenzyme A + Nicotinamide adenine dinucleotide + Propanal => proton + Nicotinamide adenine dinucleotide - reduced + Propanoyl-CoA  (cytoplasm)
   Genes: J052_RS04945

35. methylmalonate-semialdehyde dehydrogenase (malonic semialdehyde), EC 1.2.1.27
   Coenzyme A + 3-oxopropanoate + Nicotinamide adenine dinucleotide => Acetyl-CoA + Carbon dioxide + Nicotinamide adenine dinucleotide - reduced  (cytoplasm)
   Genes: J052_RS23745

36. 3-oxoacid CoA-transferase (Succinyl-CoA: acetoacetate), EC 2.8.3.5
   Acetoacetate + Succinyl-CoA => Acetoacetyl-CoA + Succinate  (cytoplasm)
   Genes: J052_RS11050 or J052_RS11055

Genes: J052_RS25920, WP_002883178.1, J052_RS05920, WP_002888490.1, J052_RS22330, WP_002914344.1, J052_RS25950, J052_RS00165, J052_RS22315, J052_RS00170, WP_002888536.1, J052_RS22310, J052_RS25945, WP_004151180.1, WP_002915043.1, J052_RS07245, J052_RS11015, J052_RS22125, J052_RS21495, J052_RS10745, WP_004152018.1, J052_RS20660, WP_004151338.1, J052_RS20670, WP_002916600.1, J052_RS07650, WP_002893882.1, WP_002883173.1, J052_RS25935, WP_002903955.1_A, WP_004151610.1, WP_002903955.1_B, WP_071526697.1, J052_RS25565, J052_RS07340, J052_RS11040, J052_RS25940, WP_002888487.1, J052_RS22335, J052_RS27275, WP_002888481.1, J052_RS22345, J052_RS22340, WP_002888484.1, J052_RS12905, J052_RS07335, WP_004151639.1, J052_RS25570, J052_RS11045, J052_RS04665, J052_RS23745, J052_RS04945, J052_RS11050, J052_RS11055, J052_RS00895